# Nitrogen cycle - Dissulfurispira thermophila
KEGG pathway dtp01310
Organism: Dissulfurispira thermophila (Prokaryotes > Bacteria > Nitrospirota > Dissulfurispira)
The steps and any description are KEGG's general ones. This genome's genes are matched to them by orthology.
Class: Pathway map

This map is essentially the same as map00910 Nitrogen metabolism, but an emphasis here is how chemical compounds are transformed as a biogeochemical cycle and how different microorganisms are involved in specific transformation processes represented by KEGG module M numbers. They include: nitrogen fixation of converting atmospheric nitrogen to ammonia by diazotrophs, such as Rhizobium and Klebsiella, nitrification or oxidation of ammonia to nitrite and nitrate by denitrifying bacteria, such as Nitrosospira, denitrification or reduction of nitrate ultimately to molecular nitrogen by denitrifying bacteria, such as Pseudomonas, dissimilatory nitrate reduction from nitrate to ammonia by many bacteria including Enterobacteria, and annamox or anaerobic ammonium oxidation for conversion of nitrite and ammonium ion directly to molecular nitrogen by certain Planctomycetota. In the nitrogen cycle, eukaryotes are involved only in the energy-consuming assimilatory nitrate reduction. More details of organism groups responsible for each transformation step can be viewed from Taxonomy mapping.

## Reactions
Nitrogen => Ammonia. 16 ATP + Nitrogen + 8 Reduced ferredoxin + 8 H+ + 16 H2O <=> 16 Orthophosphate + 16 ADP + 8 Oxidized ferredoxin + 2 Ammonia + Hydrogen (R05185, EC 1.18.6.1). Catalysed by nitrogenase molybdenum-iron protein alpha chain: nifD (JZK55_02490); nitrogenase iron protein NifH: nifH (JZK55_02480); nitrogenase molybdenum-iron protein beta chain: nifK (JZK55_02500).
Hydroxylamine => Nitrite. Hydroxylamine + H2O + 4 Ferricytochrome c <=> Nitrite + 4 Ferrocytochrome c + 5 H+ (R10164, EC 1.7.2.6). Catalysed by hydroxylamine dehydrogenase: JZK55_10500.
Nitric oxide => Nitrous oxide. 2 Nitric oxide + 2 Ferrocytochrome c + 2 H+ <=> Nitrous oxide + 2 Ferricytochrome c + H2O (R00294, EC 1.7.2.5). Catalysed by nitric oxide reductase subunit C: JZK55_20550; nitric oxide reductase subunit B: norB (JZK55_20560).
Nitrate => Nitrite. Nitrite + Acceptor + H2O <=> Nitrate + Reduced acceptor (R00798, EC 1.7.99.-). Catalysed by nitrate reductase (cytochrome): JZK55_08320.
Nitrate => Nitrite. 2 Ferrocytochrome + Nitrate <=> 2 Ferricytochrome + Nitrite + H2O (R03071, EC 1.9.6.1). Catalysed by nitrate reductase (cytochrome): JZK55_08320.
Nitrite => Ammonia. Ammonia + 2 H2O + 6 Ferricytochrome c <=> Nitrite + 6 Ferrocytochrome c + 6 H+ (R05712, EC 1.7.2.2). Catalysed by nitrite reductase (cytochrome c-552): JZK55_08300.

## Modules complete in this genome
Nitrogen fixation, nitrogen => ammonia (M00175)
